Arginine and proline metabolism;Urea cycle and metabolism of amino groups in an organism or community that the file does not name
Subsystem of nanno_CCMP537_ori (svooss/iSO1949_N_oceanica-GEM), a genome-scale metabolic model of an organism or community that the file does not name. It holds 5 reactions and 4 genes.

- Carbamoyl phosphate + L-Ornithine <-> L-Citrulline + Phosphate in the cytoplasm. ornithine carbamoyltransferase (EC 2.1.3.3), encoded by NSV4U004701.m.21907.
- L-Aspartate + ATP + L-Citrulline -> AMP + N(omega)-(L-Arginino)succinate + 2 H+ + Diphosphate in the cytoplasm. argininosuccinate synthase (EC 6.3.4.5), encoded by evm.model.NODE_6170_length_33497_cov_43.213333.3.
- N(omega)-(L-Arginino)succinate <-> L-Arginine + Fumarate in the cytoplasm. argininosuccinate lyase (EC 4.3.2.1), encoded by evm.model.NODE_4479_length_21653_cov_47.238026.2.
- Carbamoyl phosphate + L-Ornithine <-> L-Citrulline + Phosphate in the H. ornithine carbamoyltransferase, chloroplast (EC 2.1.3.3), encoded by NSV4U004701.m.21907.
- Carbamoyl phosphate + L-Ornithine <-> L-Citrulline + Phosphate in the mitochondrion. ornithine carbamoyltransferase, mitochondrial (EC 2.1.3.3), encoded by NSV4U004701.m.21906 or NSV4U004701.m.21906.

Genes: evm.model.NODE_4479_length_21653_cov_47.238026.2, evm.model.NODE_6170_length_33497_cov_43.213333.3, NSV4U004701.m.21907, NSV4U004701.m.21906